Pathway: Nitrogen metabolism - Microbacterium sp. 1.5R
KEGG pathway micr00910
Organism: Microbacterium sp. 1.5R (Prokaryotes > Bacteria > Actinomycetota > Microbacterium)
Genes are placed on KEGG's reference pathway by orthology. The organism may not use every step.
Class: Metabolism > Energy metabolism

[Assimilatory nitrate reduction, nitrate => ammonia (module M00531, partly present)]
1. Nitrate <=> Nitrite. Nitrite + Acceptor + H2O <=> Nitrate + Reduced acceptor (R00798, EC 1.7.99.-). Catalysed by assimilatory nitrate reductase electron transfer subunit: BMW26_14760; assimilatory nitrate reductase catalytic subunit: BMW26_14765.
2. Nitrite => Ammonia. Ammonia + 3 NAD+ + 2 H2O <=> Nitrite + 3 NADH + 3 H+ (R00787, EC 1.7.1.15). Catalysed by nitrite reductase (NADH) large subunit: BMW26_08745; nitrite reductase (NADH) small subunit: BMW26_08740.

[Further reactions]
Ammonia => L-Glutamine. ATP + L-Glutamate + Ammonia <=> ADP + Orthophosphate + L-Glutamine (R00253, EC 6.3.1.2). Catalysed by glutamine synthetase: BMW26_09115, BMW26_09145, BMW26_15170.
L-Glutamate <=> Ammonia. L-Glutamate + NADP+ + H2O <=> 2-Oxoglutarate + Ammonia + NADPH + H+ (R00248, EC 1.4.1.13, 1.4.1.4). Catalysed by glutamate dehydrogenase (NADP+): BMW26_05160; glutamate synthase (NADPH) large chain: BMW26_08520; glutamate synthase (NADPH) small chain: gltD (BMW26_08515).
L-Glutamine => L-Glutamate. 2 L-Glutamate + NADP+ <=> L-Glutamine + 2-Oxoglutarate + NADPH + H+ (R00114, EC 1.4.1.13). Catalysed by glutamate synthase (NADPH) large chain: BMW26_08520; glutamate synthase (NADPH) small chain: gltD.
CO2 => HCO3-. HCO3- + H+ <=> CO2 + H2O (R10092, EC 4.2.1.1). Catalysed by carbonic anhydrase: BMW26_05350.
2-Nitropropane => Nitrite. Ethylnitronate + Oxygen + Reduced FMN <=> Acetaldehyde + Nitrite + FMN + H2O (R00025, EC 1.13.12.16). Catalysed by nitronate monooxygenase: BMW26_13585.

[Other genes on the map]
BMW26_14755: MFS transporter [K02575]
